gluconeogenesis in Arabidopsis thaliana
Subsystem of Arnold2014_fum2_Cntl_Loopless (HAHerrmann/FluxSamplingCol0Fum2), a genome-scale metabolic model of Arabidopsis thaliana. It holds 3 reactions and 11 genes.

reaction | equation | compartment | EC | gene rule | PMID
MalDH1_c: Mal dehydrogenase | NAD+ + Malate <=> NADH + Oxaloacetate | cytosol | 1.1.1.37 | c-NAD-MDH2 or c-NAD-MDH3 or PMDH1 or PMDH2 | -
PEPC1_c: PEP carboxylase | Oxaloacetate + ATP => CO2, carbon dioxide + Phosphoenolpyruvate + ADP | cytosol | 4.1.1.49 | PCK2 or PCK1 | - Closed in the default model.
PEPC2_c: PEP carboxylase | Orthophosphate + Oxaloacetate <=> Phosphoenolpyruvate + Bicarbonate | cytosol | 4.1.1.31 | 4*(PPC1 or PPC2 or PPC3 or PPC4) | -

Genes: c-NAD-MDH2, c-NAD-MDH3, PMDH1, PMDH2, PCK2, PCK1, 4*, PPC1, PPC2, PPC3, PPC4